One subsystem of Path2Models BMID000000141751, a genome-scale metabolic model of Propionibacterium acnes (strain SK137): 24 reactions and 14 genes.
The model assigns no subsystems; reactions are grouped by the KEGG pathway of their KEGG reaction, so a group may be only a fragment of its pathway. Arrows are two-way because the pipeline did not curate directions.

- H2O + citraconate(2-) <-> D-erythro-3-methylmalate(2-) in the intracellular. R03898 (EC 4.2.1.35), encoded by HMPREF0675_4407 or HMPREF0675_4408 or HMPREF0675_4409.
- NADH(2-) + CO(2) + 2-oxobutanoate <-> D-erythro-3-methylmalate(2-) + NAD(+) in the intracellular. (2R,3S)-3-methylmalate:NAD+ oxidoreductase (EC 1.1.1.85, 1.1.1.n5), encoded by HMPREF0675_4418.
- H(+) + NADH(2-) + (2S)-2-isopropyl-3-oxosuccinate(2-) <-> NAD(+) + (2R,3S)-3-isopropylmalate(2-) in the intracellular. 3-Isopropylmalate:NAD+ oxidoreductase (EC 1.1.1.85), encoded by HMPREF0675_4418.
- (2R,3S)-3-isopropylmalate(2-) <-> 2-isopropylmaleate(2-) + H2O in the intracellular. 3-Isopropylmalate hydro-lyase (EC 4.2.1.33), encoded by HMPREF0675_4407 or HMPREF0675_4408 or HMPREF0675_4409 or MetaCyc_GHRZ_1397_MONOMER or MetaCyc_GHRZ_1398_MONOMER.
- (2S)-2-isopropylmalate(2-) <-> 2-isopropylmaleate(2-) + H2O in the intracellular. 2-Isopropylmalate hydro-lyase (EC 4.2.1.33), encoded by HMPREF0675_4407 or HMPREF0675_4408 or HMPREF0675_4409 or MetaCyc_GHRZ_1397_MONOMER or MetaCyc_GHRZ_1398_MONOMER.
- H(+) + NADH(2-) + NH4(+) + 4-methyl-2-oxopentanoate <-> L-leucine zwitterion + H2O + NAD(+) in the intracellular. L-leucine:NAD+ oxidoreductase (deaminating) (EC 1.4.1.9), encoded by HMPREF0675_4416.
- 4-methyl-2-oxopentanoate + L-glutamate <-> L-leucine zwitterion + 2-oxoglutarate in the intracellular. L-Leucine:2-oxoglutarate aminotransferase (EC 2.6.1.42, 2.6.1.6, 2.6.1.67), encoded by HMPREF0675_4416 or MetaCyc_GHRZ_1405_MONOMER.
- 3-methyl-2-oxobutanoate + L-glutamate <-> L-valine zwitterion + 2-oxoglutarate in the intracellular. L-Valine:2-oxoglutarate aminotransferase (EC 2.6.1.42, 2.6.1.6), encoded by HMPREF0675_4416 or MetaCyc_GHRZ_1405_MONOMER.
- 2-oxoglutarate + L-isoleucine zwitterion <-> (S)-3-methyl-2-oxovalerate + L-glutamate in the intracellular. L-Isoleucine:2-oxoglutarate aminotransferase (EC 2.6.1.42, 2.6.1.67), encoded by HMPREF0675_4416 or MetaCyc_GHRZ_1405_MONOMER.
- H2O + L-isoleucine zwitterion + NAD(+) <-> H(+) + NADH(2-) + NH4(+) + (S)-3-methyl-2-oxovalerate in the intracellular. L-Isoleucine:NAD+ oxidoreductase(deaminating) (EC 1.4.1.9), encoded by HMPREF0675_4416.
- H2O + (S)-3-methyl-2-oxovalerate <-> (2R,3R)-2,3-dihydroxy-3-methylpentanoate in the intracellular. (R)-2,3-Dihydroxy-3-methylpentanoate hydro-lyase (EC 4.2.1.9), no gene assigned.
- H(+) + (R)-3-hydroxy-3-methyl-2-oxopentanoate + NADPH <-> (2R,3R)-2,3-dihydroxy-3-methylpentanoate + NADP(+) in the intracellular. (R)-2,3-Dihydroxy-3-methylpentanoate:NADP+ oxidoreductase (isomerizing) (EC 1.1.1.86), encoded by HMPREF0675_4420.
- H(+) + 3-hydroxy-3-methyl-2-oxobutanoate + NADPH <-> NADP(+) + 2,3-dihydroxy-3-methylbutanoate in the intracellular. (R)-2,3-Dihydroxy-3-methylbutanoate:NADP+ oxidoreductase (isomerizing) (EC 1.1.1.86), encoded by HMPREF0675_4420.
- 2,3-dihydroxy-3-methylbutanoate <-> H2O + 3-methyl-2-oxobutanoate in the intracellular. 2,3-Dihydroxy-3-methylbutanoate hydro-lyase (EC 4.2.1.9), no gene assigned.
- H2O + acetyl-CoA(4-) + 3-methyl-2-oxobutanoate <-> H(+) + CoA + (2S)-2-isopropylmalate(2-) in the intracellular. acetyl-CoA:3-methyl-2-oxobutanoate C-acetyltransferase (thioester-hydrolysing, carboxymethyl-forming) (EC 2.3.3.13, 4.1.3.12), encoded by HMPREF0675_3997 or MetaCyc_GHRZ_988_MONOMER.
- 3-methyl-2-oxobutanoate + L-alanine zwitterion <-> L-valine zwitterion + pyruvate in the intracellular. L-Valine:pyruvate aminotransferase (EC 2.6.1.66), encoded by HMPREF0675_4416.
- H(+) + 2-oxobutanoate + pyruvate <-> (S)-2-hydroxy-2-ethyl-3-oxobutanoate + CO(2) in the intracellular. pyruvate:2-oxobutanoate acetaldehydetransferase (decarboxylating) (EC 2.2.1.6, 4.1.3.18), encoded by HMPREF0675_4421 or MetaCyc_GHRZ_1523_MONOMER.
- (S)-2-hydroxy-2-ethyl-3-oxobutanoate <-> (R)-3-hydroxy-3-methyl-2-oxopentanoate in the intracellular. (S)-2-Aceto-2-hydroxybutanoate:NADP+ oxidoreductase (isomerizing) (EC 1.1.1.86, 5.4.99.3), encoded by HMPREF0675_4420.
- H(+) + 2 pyruvate <-> CO(2) + 2-acetyllactate in the intracellular. pyruvate:pyruvate acetaldehydetransferase (decarboxylating) (EC 2.2.1.6, 4.1.3.18), encoded by HMPREF0675_4421 or MetaCyc_GHRZ_1523_MONOMER.
- 3-hydroxy-3-methyl-2-oxobutanoate <-> 2-acetyllactate in the intracellular. 2-Acetolactate methylmutase (EC 1.1.1.86, 5.4.99.3), encoded by HMPREF0675_4420.
- H(+) + (2S)-2-isopropyl-3-oxosuccinate(2-) <-> CO(2) + 4-methyl-2-oxopentanoate in the intracellular. R01652 (EC 1.1.1.85), encoded by HMPREF0675_4418.
- H(+) + NADH(2-) + NH4(+) + 3-methyl-2-oxobutanoate <-> L-valine zwitterion + H2O + NAD(+) in the intracellular. L-Valine:NAD+ oxidoreductase(deaminating) (EC 1.4.1.23, 1.4.1.9), encoded by HMPREF0675_4416.
- NH4(+) + 2-oxobutanoate <-> L-threonine zwitterion in the intracellular. L-threonine ammonia-lyase (2-oxobutanoate-forming) (EC 4.3.1.19), encoded by MetaCyc_GHRZ_1310_MONOMER.
- H2O + citraconate(2-) <-> D-citramalate(2-) in the intracellular. (R)-2-Methylmalate hydro-lyase (EC 4.2.1.35), encoded by HMPREF0675_4407 or HMPREF0675_4408 or HMPREF0675_4409.

Subsystem: Valine, leucine and isoleucine biosynthesis